205920.11 (emmamglass/PATHGENN): Vitamin B6 metabolism
Organism: Ehrlichia chaffeensis str. Arkansas
8 reactions and 5 genes.
The model file names no subsystems; reactions are grouped by the subsystem or pathway that their identifiers have in BiGG, VMH, KEGG or MetaCyc, so a group may be only a fragment of its pathway.
Identifiers like ech:ECH_0931 are KEGG genes, often of other species, which seem to stand in for this genome's matching genes.

- Pyridoxamine phosphate + H2O + O2 => NH3 + Pyridoxal phosphate + H2O2 in the cytosol. 1.4.3.5 (Plastidal), encoded by ech:ECH_0931.
- Pyridoxol + O2 => Pyridoxal + H2O2 in the cytosol. Pyridoxine:oxygen oxidoreductase (deaminating) (EC 1.1.3.12, 1.4.3.5), encoded by ech:ECH_0931.
- PM + H2O + O2 => NH3 + H2O2 + Pyridoxal in the cytosol. Pyridoxamine:oxygen oxidoreductase (deaminating) (EC 1.4.3.5), encoded by ech:ECH_0931.
- 4-(Phosphonooxy)-threonine + NAD <=> 2-Amino-3-oxo-4-phosphonooxybutyrate + NADH + H+ in the cytosol. NAD-dependent threonine 4-phosphate dehydrogenase (EC 1.1.1.262), encoded by rhj:HZY79_12550.
- H+ + 2-Amino-3-oxo-4-phosphonooxybutyrate => CO2 + 3-Amino-2-oxopropyl phosphate in the cytosol. rxn05116, encoded by rhj:HZY79_12550.
- 3-Amino-2-oxopropyl phosphate + 1-deoxy-D-xylulose5-phosphate => 2 H2O + Phosphate + H+ + Pyridoxine phosphate in the cytosol. pyridoxine 5'-phosphate synthase (EC 2.6.99.2), encoded by ech:ECH_0805 or top:TOPB45_1438.
- O2 + Pyridoxine phosphate => Pyridoxal phosphate + H2O2 in the cytosol. 1.4.3.5 (Plastidal), encoded by ech:ECH_0931.
- H2O + 4-(Phosphonooxy)-threonine => 4-Hydroxy-L-threonine + Phosphate in the cytosol. O-Phospho-4-hydroxy-L-threonine phospho-lyase (adding water) (EC 4.2.3.1), encoded by cff:CFF8240_1082.